EMBL GEMs Clostridium asparagiforme DSM 15981: Glutamate metabolism
Organism: Clostridium asparagiforme DSM 15981
4 reactions and 9 genes.
The model file names no subsystems; reactions are grouped by the subsystem or pathway that their identifiers have in BiGG, VMH, KEGG or MetaCyc, so a group may be only a fragment of its pathway.

1. Glutamine synthetase (GLNS), EC 6.3.1.2
   ATP + L-Glutamate + Ammonium -> ADP + L-Glutamine + H+ + Phosphate  (cytosol)
   Genes: glnA or NQ535_RS02965 or glnA

2. Glutamate synthase (NADPH) (GLUSy), EC 1.4.1.13
   2-Oxoglutarate + L-Glutamine + H+ + NADPH -> 2 L-Glutamate + NADP+  (cytosol)
   Genes: (NQ535_RS20775 and NQ535_RS07850) or (NQ535_RS18755 and NQ535_RS07850) or (NQ535_RS15720 and gltB)

3. Glutamate dehydrogenase  NAD (GLUDxi), EC 1.4.1.4
   L-Glutamate + H2O + NAD+ -> 2-Oxoglutarate + H+ + NADH + Ammonium  (cytosol)
   Genes: WP_007717138.1

4. Glutamate dehydrogenase (NADP) (GLUDy), EC 1.4.1.4
   L-Glutamate + H2O + NADP+ <-> 2-Oxoglutarate + H+ + NADPH + Ammonium  (cytosol)
   Genes: gdhA